Starch and sucrose metabolism in Lacticaseibacillus rhamnosus
Subsystem of Lactobacillus rhamnosus strain AMC010 (Tjmoutinho/Lactobacillus), a genome-scale metabolic model of Lacticaseibacillus rhamnosus. It holds 12 reactions and 22 genes.
The model file names no subsystems; reactions are grouped by the subsystem or pathway that their identifiers have in BiGG, VMH, KEGG or MetaCyc, so a group may be only a fragment of its pathway.

1. ATP:alpha-D-glucose-1-phosphate adenylyltransferase (rxn00695_c), EC 2.7.7.27
   ATP + Glucose-1-phosphate <-> PPi + ADPglucose  (cytosol)
   Genes: 47715_._246_._peg_._2884 and 47715_._246_._peg_._2885

2. alpha,alpha-Trehalose:orthophosphate beta-D-glucosyltransferase (rxn01966_c), EC 2.4.1.64
   Phosphate + TRHL <-> D-Glucose + beta-D-Glucose 1-phosphate  (cytosol)
   Genes: 47715_._246_._peg_._2306

3. Maltose:phosphate 1-beta-D-glucosyltransferase (rxn01132_c), EC 2.4.1.8
   Phosphate + Maltose <-> D-Glucose + beta-D-Glucose 1-phosphate  (cytosol)
   Genes: 47715_._246_._peg_._2306

4. alpha,alpha-Trehalose-6-phosphate phosphoglucohydrolase (rxn00606_c), EC 3.2.1.122, 3.2.1.93
   H2O + Trehalose 6-phosphate <-> D-Glucose + D-glucose-6-phosphate  (cytosol)
   Genes: 47715_._246_._peg_._2999 or 47715_._246_._peg_._3000 or 47715_._246_._peg_._3500 or 47715_._246_._peg_._3501 or 47715_._246_._peg_._929 or 47715_._246_._peg_._930

5. Maltodextrin glucosidase (maltotriose) (rxn05746_c), EC 2.4.1.8, 3.2.1.20
   H2O + Amylotriose <-> D-Glucose + Maltose  (cytosol)
   Genes: 47715_._246_._peg_._2593 or 47715_._246_._peg_._2594 or 47715_._246_._peg_._2595 or 47715_._246_._peg_._3141

6. alpha,alpha-Trehalose glucohydrolase (rxn00007_c), EC 3.2.1.28
   H2O + TRHL <-> 2 D-Glucose  (cytosol)
   Genes: 47715_._246_._peg_._3216

7. maltose glucohydrolase (rxn00022_c), EC 3.2.1.20
   H2O + Maltose -> 2 D-Glucose  (cytosol)
   Genes: (47715_._246_._peg_._2593 or 47715_._246_._peg_._2594 or 47715_._246_._peg_._2595 or 47715_._246_._peg_._3141) or 47715_._246_._peg_._927 or 47715_._246_._peg_._2933

8. beta-D-Glucose 1-phosphate 1,6-phosphomutase (rxn01967_c), EC 5.4.2.6
   beta-D-Glucose 1-phosphate <-> beta-D-Glucose 6-phosphate  (cytosol)
   Genes: 47715_._246_._peg_._2307 or 47715_._246_._peg_._2307

9. cellobiose glucohydrolase (rxn00020_c), EC 3.2.1.21
   H2O + CELB -> 2 beta-D-Glucose  (cytosol)
   Genes: 47715_._246_._peg_._2165

10. 3-phospho-D-glyceroyl-phosphate:alpha-D-glucose-1-phosphate 6-phosphotransferase (rxn01215_c), EC 2.7.1.106
   H+ + Glucose-1-phosphate + 1,3-Bisphospho-D-glycerate <-> 3-Phosphoglycerate + alpha-D-glucose-1,6-biphosphate  (cytosol)
   Genes: 47715_._246_._peg_._870

11. Maltose-6'-phosphate 6-phosphoglucohydrolase (rxn00607_c), EC 3.2.1.122
   H2O + maltose-6-phosphate -> D-Glucose + D-glucose-6-phosphate  (cytosol)
   Genes: 47715_._246_._peg_._2610 or 47715_._246_._peg_._2633 or 47715_._246_._peg_._3167

12. cellobiose glucohydrolase (rxn00222_c), EC 3.2.1.21, 3.2.1.74
   H2O + CELB -> 2 D-Glucose  (cytosol)
   Genes: 47715_._246_._peg_._2165